A KEGG organism pathway
Organism: Streptococcus mutans LJ23 (serotype k) (Prokaryotes > Bacteria > Bacilli > Streptococcus) (part 4 of 4)
Derived from the reference map by orthology, which does not show that the pathway is active here.

## Further reactions
* Nicotinate D-ribonucleoside <=> Nicotinate. Nicotinate D-ribonucleoside + Orthophosphate <=> Nicotinate + alpha-D-Ribose 1-phosphate + H+ (R02295, EC 2.4.2.1). Catalysed by purine-nucleoside phosphorylase: punA; purine-nucleoside phosphorylase: deoD.
* NAD+ <=> NADP+. ATP + NAD+ <=> ADP + NADP+ (R00104, EC 2.7.1.23). Catalysed by NAD+ kinase: ppnK (SMULJ23_0987).
* dGDP <=> dGTP. dGTP + Pyruvate <=> dGDP + Phosphoenolpyruvate (R01858, EC 2.7.1.40). Catalysed by pyruvate kinase: pykF.
* dGDP <=> dGMP. ATP + dGMP <=> ADP + dGDP (R02090, EC 2.7.4.8). Catalysed by guanylate kinase: gmk.
* dCDP <=> dCMP. ATP + dCMP <=> ADP + dCDP (R01665, EC 2.7.4.25). Catalysed by CMP/dCMP kinase: cmk.
* L-Alanine <=> D-Alanine (R00401, EC 5.1.1.1). Catalysed by alanine racemase: alr (SMULJ23_0324).
* Formate <=> Oxalate. Oxalate <=> Formate + CO2 (R00522, EC 4.1.1.2). Catalysed by oxalate decarboxylase: oxdC (SMULJ23_0117).
* L-Citrulline <=> L-Arginine. L-Arginine + H2O <=> L-Citrulline + Ammonia (R00552, EC 3.5.3.6). Catalysed by arginine deiminase: arcA (SMULJ23_1840).
* 4-Guanidinobutanamide <=> 4-Guanidinobutanoate. 4-Guanidinobutanamide + H2O <=> 4-Guanidinobutanoate + Ammonia (R03180, EC 3.5.1.4). Catalysed by amidase: nylA.
* L-Arginine <=> D-Arginine (R00567, EC 5.1.1.10). Catalysed by amino-acid racemase: SMULJ23_0043.
* Indole <=> L-Tryptophan. L-Serine + Indole <=> L-Tryptophan + H2O (R00674, EC 4.2.1.20). Catalysed by tryptophan synthase alpha chain: trpA; tryptophan synthase beta chain: trpB.
* Pyridoxamine phosphate <=> Pyridoxamine. ATP + Pyridoxamine <=> ADP + Pyridoxamine phosphate (R02493, EC 2.7.1.35). Catalysed by pyridoxine kinase: thiD, pdxK.
* O-Phospho-L-serine <=> L-Cysteine. O-Phospho-L-serine + Hydrogen sulfide <=> L-Cysteine + Orthophosphate (R07274, EC 2.5.1.47). Catalysed by cysteine synthase: cysK.
* Thymine <=> Thymidine. Thymidine + Orthophosphate <=> Thymine + 2-Deoxy-D-ribose 1-phosphate (R01570, EC 2.4.2.2). Catalysed by pyrimidine-nucleoside phosphorylase: pdp.
* Thymidine <=> dTMP. ATP + Thymidine <=> ADP + dTMP (R01567, EC 2.7.1.21). Catalysed by thymidine kinase: kitH (SMULJ23_0949).
* Biotin <=> Biotinyl-5'-AMP. ATP + Biotin <=> Diphosphate + Biotinyl-5'-AMP (R01074, EC 6.3.4.15). Catalysed by BirA family transcriptional regulator, biotin operon repressor / biotin---[acetyl-CoA-carboxylase] ligase: birA (SMULJ23_0546).
* Biotinyl-5'-AMP <=> Holo-[carboxylase]. Biotinyl-5'-AMP + Apo-[carboxylase] <=> AMP + Holo-[carboxylase] (R05145, EC 6.3.4.15). Catalysed by BirA family transcriptional regulator, biotin operon repressor / biotin---[acetyl-CoA-carboxylase] ligase: birA.
* HCO3- <=> CO2. HCO3- + H+ <=> CO2 + H2O (R10092, EC 4.2.1.1). Catalysed by carbonic anhydrase: SMULJ23_1643; carbonic anhydrase: cah (SMULJ23_0532).
* Starch <=> Dextrin. Starch <=> Dextrin + Maltose (R02112, EC 3.2.1.1). Catalysed by alpha-amylase: amyA (SMULJ23_0536).
* Maltodextrin <=> Maltose. Maltodextrin + H2O <=> Maltose (R11262, EC 3.2.1.1). Catalysed by alpha-amylase: amyA.
* Maltose <=> D-Glucose. Amylose + n D-Glucose <=> n Maltose (R05196, EC 2.4.1.25). Catalysed by 4-alpha-glucanotransferase: malQ.
* Tetrahydrobiopterin <=> 7,8-Dihydrobiopterin. Tetrahydrobiopterin + NADP+ <=> 7,8-Dihydrobiopterin + NADPH + H+ (R11765, EC 1.5.1.3). Catalysed by dihydrofolate reductase: dfrA.
* S-(Hydroxymethyl)glutathione <=> S-Formylglutathione. S-(Hydroxymethyl)glutathione + NAD+ <=> S-Formylglutathione + NADH + H+ (R06983, EC 1.1.1.284). Catalysed by S-(hydroxymethyl)glutathione dehydrogenase / alcohol dehydrogenase: adh1.
* S-Formylglutathione <=> Formate. S-Formylglutathione + H2O <=> Formate + Glutathione (R00527, EC 3.1.2.12). Catalysed by S-formylglutathione hydrolase: SMULJ23_0098.
* Propanoate <=> Propanoyl phosphate. ATP + Propanoate <=> ADP + Propanoyl phosphate (R01353, EC 2.7.2.1). Catalysed by acetate kinase: ackA.
* D-Tagatose 6-phosphate <=> D-Tagatose 1,6-bisphosphate. D-Tagatose 6-phosphate + ATP <=> D-Tagatose 1,6-bisphosphate + ADP (R03236, EC 2.7.1.11, 2.7.1.144). Catalysed by 6-phosphofructokinase 1: pfkA; tagatose 6-phosphate kinase: lacC (SMULJ23_0622).
* D-Tagatose 1,6-bisphosphate <=> D-Glyceraldehyde 3-phosphate. D-Tagatose 1,6-bisphosphate <=> Glycerone phosphate + D-Glyceraldehyde 3-phosphate (R01069, EC 4.1.2.40). Catalysed by tagatose 1,6-diphosphate aldolase: lacD2 (SMULJ23_0096), lacD (SMULJ23_0623).
* D-Tagatose 6-phosphate <=> D-Tagatose 1,6-bisphosphate. CTP + D-Tagatose 6-phosphate <=> CDP + D-Tagatose 1,6-bisphosphate (R03237, EC 2.7.1.11). Catalysed by 6-phosphofructokinase 1: pfkA.
* D-Tagatose 6-phosphate <=> D-Tagatose 1,6-bisphosphate. UTP + D-Tagatose 6-phosphate <=> UDP + D-Tagatose 1,6-bisphosphate (R03238, EC 2.7.1.11). Catalysed by 6-phosphofructokinase 1: pfkA.
* D-Tagatose 6-phosphate <=> D-Tagatose 1,6-bisphosphate. ITP + D-Tagatose 6-phosphate <=> IDP + D-Tagatose 1,6-bisphosphate (R03239, EC 2.7.1.11). Catalysed by 6-phosphofructokinase 1: pfkA.
* myo-Inositol 4-phosphate <=> myo-Inositol. myo-Inositol 4-phosphate + H2O <=> myo-Inositol + Orthophosphate (R01186, EC 3.1.3.25). Catalysed by myo-inositol-1(or 4)-monophosphatase: SMULJ23_0900.
* Glycerone <=> Glycerol. Glycerol + NAD+ <=> Glycerone + NADH + H+ (R01034, EC 1.1.1.6). Catalysed by glycerol dehydrogenase: gldA (SMULJ23_1496).
* Agmatine <=> N-Carbamoylputrescine. Agmatine + H2O <=> N-Carbamoylputrescine + Ammonia (R01416, EC 3.5.3.12). Catalysed by agmatine deiminase: aguA (SMULJ23_1705).
* 3,4-Dihydroxymandelaldehyde <=> 3,4-Dihydroxyphenylethyleneglycol. 3,4-Dihydroxyphenylethyleneglycol + NAD+ <=> 3,4-Dihydroxymandelaldehyde + NADH + H+ (R04880, EC 1.1.1.1). Catalysed by S-(hydroxymethyl)glutathione dehydrogenase / alcohol dehydrogenase: adh1; acetaldehyde dehydrogenase / alcohol dehydrogenase: adhE.
* 3'-Phosphoadenylyl sulfate <=> Adenylyl sulfate. 3'-Phosphoadenylyl sulfate + H2O <=> Adenylyl sulfate + Orthophosphate (R00508, EC 3.1.3.7). Catalysed by bifunctional oligoribonuclease and PAP phosphatase NrnA: SMULJ23_0758.
* Lactose <=> Lactose 6'-phosphate. Protein N(pi)-phospho-L-histidine + Lactose <=> Protein histidine + Lactose 6'-phosphate (R04393, EC 2.7.1.207). Catalysed by lactose PTS system EIIA component: lacF (SMULJ23_0627); lactose PTS system EIICB component: lacE (SMULJ23_0628).
* Lactose 6'-phosphate <=> D-Galactose 6-phosphate. Lactose 6'-phosphate + H2O <=> beta-D-Glucose + D-Galactose 6-phosphate (R03256, EC 3.2.1.85). Catalysed by 6-phospho-beta-galactosidase: lacG (SMULJ23_0629).
* D-Galactose 6-phosphate <=> D-Tagatose 6-phosphate (R03240, EC 5.3.1.26). Catalysed by galactose-6-phosphate isomerase: lacA (SMULJ23_0620), lacB (SMULJ23_0621).
* Raffinose <=> Sucrose. Raffinose + H2O <=> D-Galactose + Sucrose (R01103, EC 3.2.1.22). Catalysed by alpha-galactosidase: agaL (SMULJ23_1135).
* Raffinose <=> Melibiose. Raffinose + H2O <=> Melibiose + D-Fructose (R02410, EC 3.2.1.26). Catalysed by beta-fructofuranosidase: scrB.
* Melibiose <=> D-Glucose. Melibiose + H2O <=> D-Galactose + D-Glucose (R01101, EC 3.2.1.22). Catalysed by alpha-galactosidase: agaL.
* Stachyose <=> D-Gal alpha 1->6D-Gal alpha 1->6D-Glucose. Stachyose + H2O <=> D-Gal alpha 1->6D-Gal alpha 1->6D-Glucose + D-Fructose (R03635, EC 3.2.1.26). Catalysed by beta-fructofuranosidase: scrB.
* D-Gal alpha 1->6D-Gal alpha 1->6D-Glucose <=> D-Galactose. D-Gal alpha 1->6D-Gal alpha 1->6D-Glucose + H2O <=> D-Galactose + Melibiose (R05549, EC 3.2.1.22). Catalysed by alpha-galactosidase: agaL.
* Raffinose <=> Stachyose. Stachyose + H2O <=> Raffinose + D-Galactose (R03634, EC 3.2.1.22). Catalysed by alpha-galactosidase: agaL.
* sn-Glycerol 3-phosphate <=> Glycerone phosphate. sn-Glycerol 3-phosphate + NAD+ <=> Glycerone phosphate + NADH + H+ (R00842, EC 1.1.1.94). Catalysed by glycerol-3-phosphate dehydrogenase (NAD(P)+): gbpS (SMULJ23_1647).
* sn-Glycerol 3-phosphate <=> Glycerone phosphate. sn-Glycerol 3-phosphate + NADP+ <=> Glycerone phosphate + NADPH + H+ (R00844, EC 1.1.1.94). Catalysed by glycerol-3-phosphate dehydrogenase (NAD(P)+): gbpS.
* sn-Glycerol 3-phosphate <=> 1-Acyl-sn-glycerol 3-phosphate. Acyl phosphate + sn-Glycerol 3-phosphate <=> 1-Acyl-sn-glycerol 3-phosphate + Orthophosphate (R12241, EC 2.3.1.275). Catalysed by acyl phosphate:glycerol-3-phosphate acyltransferase: plsY (SMULJ23_0841).
* 1,2-Diacyl-sn-glycerol <=> Phosphatidate. ATP + 1,2-Diacyl-sn-glycerol <=> ADP + Phosphatidate (R02240, EC 2.7.1.107). Catalysed by diacylglycerol kinase (ATP): SMULJ23_0579.
* Diglucosyldiacylglycerol <=> Glycerophosphoglycoglycerolipid. Phosphatidylglycerol + Diglucosyldiacylglycerol <=> 1,2-Diacyl-sn-glycerol + Glycerophosphoglycoglycerolipid (R05081, EC 2.7.8.20). Catalysed by lipoteichoic acid synthase: SMULJ23_1234.
* 1,2-Diacyl-sn-glycerol <=> 1,2-Diacyl-3-alpha-D-glucosyl-sn-glycerol. UDP-glucose + 1,2-Diacyl-sn-glycerol <=> UDP + 1,2-Diacyl-3-alpha-D-glucosyl-sn-glycerol (R10850, EC 2.4.1.337). Catalysed by 1,2-diacylglycerol 3-alpha-glucosyltransferase: SMULJ23_0538.
* 1,2-Diacyl-3-alpha-D-glucosyl-sn-glycerol <=> alpha-Kojibiosyldiacylglycerol. UDP-glucose + 1,2-Diacyl-3-alpha-D-glucosyl-sn-glycerol <=> UDP + alpha-Kojibiosyldiacylglycerol (R05164, EC 2.4.1.208). Catalysed by 1,2-diacylglycerol-3-alpha-glucose alpha-1,2-glucosyltransferase: SMULJ23_0537.
* alpha-Kojibiosyldiacylglycerol <=> Glycerophosphoglycoglycerolipid. Phosphatidylglycerol + alpha-Kojibiosyldiacylglycerol <=> 1,2-Diacyl-sn-glycerol + Glycerophosphoglycoglycerolipid (R10849, EC 2.7.8.20). Catalysed by lipoteichoic acid synthase: SMULJ23_1234.
* N-Acetyl-D-glucosamine 6-phosphate <=> D-Glucosamine 6-phosphate. N-Acetyl-D-glucosamine 6-phosphate + H2O <=> D-Glucosamine 6-phosphate + Acetate (R02059, EC 3.5.1.25). Catalysed by N-acetylglucosamine-6-phosphate deacetylase: nagA (SMULJ23_1546).
* Lactosylceramide <=> Globotriaosylceramide. H2O + Globotriaosylceramide <=> D-Galactose + Lactosylceramide (R05961, EC 3.2.1.22). Catalysed by alpha-galactosidase: agaL.
* CDP-diacylglycerol <=> Phosphatidylglycerophosphate. CDP-diacylglycerol + sn-Glycerol 3-phosphate <=> CMP + Phosphatidylglycerophosphate (R01801, EC 2.7.8.5). Catalysed by CDP-diacylglycerol---glycerol-3-phosphate 3-phosphatidyltransferase: pgsA (SMULJ23_1908).
* Cardiolipin <=> Phosphatidylglycerol. 2 Phosphatidylglycerol <=> Cardiolipin + Glycerol (R07390, EC 2.7.8.-). Catalysed by cardiolipin synthase A/B: cls (SMULJ23_1044).
* D-Glucose 6-phosphate <=> D-Glucose. ATP + D-Glucose <=> ADP + D-Glucose 6-phosphate (R00299, EC 2.7.1.2). Catalysed by glucokinase: glk.
* D-Glucose 6-phosphate <=> D-Fructose 6-phosphate (R00771, EC 5.3.1.9). Catalysed by glucose-6-phosphate isomerase: pgi.
* Cys-Gly <=> Glycine + L-Cysteine. Cys-Gly + H2O <=> L-Cysteine + Glycine (R00899, EC 3.4.11.2). Catalysed by aminopeptidase N: pepN (SMULJ23_0908).
* R-S-Cysteinylglycine <=> S-Substituted L-cysteine. R-S-Cysteinylglycine + H2O <=> S-Substituted L-cysteine + Glycine (R04951, EC 3.4.11.2). Catalysed by aminopeptidase N: pepN.
* Glutathione disulfide <=> Glutathione. 2 Glutathione + NADP+ <=> Glutathione disulfide + NADPH + H+ (R00115, EC 1.8.1.7). Catalysed by glutathione reductase (NADPH): SMULJ23_0118, gshR (SMULJ23_1173).
* L-Asparagine <=> L-Aspartate. L-Asparagine + H2O <=> L-Aspartate + Ammonia (R00485, EC 3.5.1.1). Catalysed by L-asparaginase: aspG (SMULJ23_0327).
* ITP <=> IMP. ITP + H2O <=> IMP + Diphosphate (R00720, EC 3.6.1.66). Catalysed by XTP/dITP diphosphohydrolase: SMULJ23_0419.
* Ethanol <=> Acetaldehyde. Ethanol + NAD+ <=> Acetaldehyde + NADH + H+ (R00754, EC 1.1.1.1). Catalysed by S-(hydroxymethyl)glutathione dehydrogenase / alcohol dehydrogenase: adh1; acetaldehyde dehydrogenase / alcohol dehydrogenase: adhE.
* ADP-ribose <=> D-Ribose 5-phosphate. ADP-ribose + H2O <=> AMP + D-Ribose 5-phosphate (R01054, EC 3.6.1.13, 3.6.1.-). Catalysed by ADP-ribose diphosphatase: nudF (SMULJ23_0498).
* Butanal <=> Butanoyl-CoA. Butanal + CoA + NAD+ <=> Butanoyl-CoA + NADH + H+ (R01172, EC 1.2.1.10). Catalysed by acetaldehyde dehydrogenase / alcohol dehydrogenase: adhE.
* O-Acetyl-L-homoserine <=> L-Homocysteine. O-Acetyl-L-homoserine + Hydrogen sulfide <=> L-Homocysteine + Acetate (R01287, EC 2.5.1.49). Catalysed by O-acetylhomoserine (thiol)-lyase: cysD.
* L-Asparagine <=> 2-Oxosuccinamate. L-Asparagine + 2-Oxo acid <=> 2-Oxosuccinamate + L-Amino acid (R01346, EC 2.6.1.14). Catalysed by asparagine---oxo-acid transaminase: aspB (SMULJ23_0743).
* 2-Oxosuccinamate <=> Oxaloacetate. 2-Oxosuccinamate + H2O <=> Oxaloacetate + Ammonia (R00348, EC 3.5.1.3). Catalysed by omega-amidase: cnhA.
* (R)-S-Lactoylglutathione <=> (R)-Lactate. (R)-S-Lactoylglutathione + H2O <=> Glutathione + (R)-Lactate (R01736, EC 3.1.2.6). Catalysed by hydroxyacylglutathione hydrolase: SMULJ23_0733.
* O-Acetyl-L-homoserine <=> L-Homoserine. Acetyl-CoA + L-Homoserine <=> CoA + O-Acetyl-L-homoserine (R01776, EC 2.3.1.31). Catalysed by homoserine O-succinyltransferase/O-acetyltransferase: metA.
* O-Acetyl-L-homoserine <=> L-Homocysteine. O-Acetyl-L-homoserine + Thiosulfate + Thioredoxin + H+ <=> L-Homocysteine + Sulfite + Thioredoxin disulfide + Acetate (R02026). Catalysed by cystathionine gamma-synthase: metB; O-acetylhomoserine (thiol)-lyase: cysD.
* D-Mannitol 1-phosphate <=> D-Fructose 6-phosphate. D-Mannitol 1-phosphate + NAD+ <=> D-Fructose 6-phosphate + NADH + H+ (R00758, EC 1.1.1.17). Catalysed by mannitol-1-phosphate 5-dehydrogenase: mtlD (SMULJ23_0862).
* (S)-Lactaldehyde <=> Methylglyoxal. (S)-Lactaldehyde + NAD+ <=> Methylglyoxal + NADH + H+ (R10715, EC 1.1.1.6). Catalysed by glycerol dehydrogenase: gldA.
* Nicotinamide-beta-riboside <=> Nicotinamide. Nicotinamide-beta-riboside + Orthophosphate <=> Nicotinamide + alpha-D-Ribose 1-phosphate (R02294, EC 2.4.2.1). Catalysed by purine-nucleoside phosphorylase: punA; purine-nucleoside phosphorylase: deoD.
* Nicotinamide D-ribonucleotide <=> NAD+. NAD+ + H2O <=> AMP + Nicotinamide D-ribonucleotide (R00103, EC 3.6.1.22). Catalysed by NAD+ diphosphatase: SMULJ23_1161.
* Nicotinamide D-ribonucleotide <=> NAD+. ATP + Nicotinamide D-ribonucleotide <=> Diphosphate + NAD+ (R00137, EC 2.7.7.18). Catalysed by nicotinate-nucleotide adenylyltransferase: nadD.
* Deoxycytidine <=> Deoxyuridine. Deoxycytidine + H2O <=> Deoxyuridine + Ammonia (R02485, EC 3.5.4.5). Catalysed by cytidine deaminase: cdd.
* Deoxyuridine <=> dUMP. ATP + Deoxyuridine <=> ADP + dUMP (R02099, EC 2.7.1.21). Catalysed by thymidine kinase: kitH.
* Deoxyuridine <=> Uracil. Deoxyuridine + Orthophosphate <=> Uracil + 2-Deoxy-D-ribose 1-phosphate (R02484, EC 2.4.2.2, 2.4.2.1). Catalysed by pyrimidine-nucleoside phosphorylase: pdp; purine-nucleoside phosphorylase: punA; purine-nucleoside phosphorylase: deoD.
* (R)-S-Lactoylglutathione <=> Methylglyoxal. (R)-S-Lactoylglutathione <=> Glutathione + Methylglyoxal (R02530, EC 4.4.1.5). Catalysed by lactoylglutathione lyase: lguL (SMULJ23_0524), SMULJ23_0932.
* Mannitol <=> D-Mannitol 1-phosphate. Protein N(pi)-phospho-L-histidine + Mannitol <=> Protein histidine + D-Mannitol 1-phosphate (R02704, EC 2.7.1.197). Catalysed by mannitol PTS system EIIA component: mtlA2 (SMULJ23_0861); mannitol PTS system EIICBA or EIICB component: mtlA1 (SMULJ23_0859).
* beta-D-Fructose 6-phosphate <=> alpha-D-Glucose 6-phosphate. alpha-D-Glucose 6-phosphate <=> beta-D-Fructose 6-phosphate (R02740, EC 5.3.1.9). Catalysed by glucose-6-phosphate isomerase: pgi.
* 2-Deoxy-D-ribose 1-phosphate <=> 2-Deoxy-D-ribose 5-phosphate (R02749, EC 5.4.2.7). Catalysed by phosphopentomutase: deoB.
* 2-Deoxy-D-ribose 5-phosphate <=> D-Glyceraldehyde 3-phosphate. 2-Deoxy-D-ribose 5-phosphate <=> D-Glyceraldehyde 3-phosphate + Acetaldehyde (R01066, EC 4.1.2.4). Catalysed by deoxyribose-phosphate aldolase: deoC (SMULJ23_0916).
* 3-Oxoacyl-[acyl-carrier protein] <=> (3R)-3-Hydroxyacyl-[acyl-carrier protein]. (3R)-3-Hydroxyacyl-[acyl-carrier protein] + NADP+ <=> 3-Oxoacyl-[acyl-carrier protein] + NADPH + H+ (R02767, EC 1.1.1.100). Catalysed by 3-oxoacyl-[acyl-carrier protein] reductase: fabG.
* (3R)-3-Hydroxyacyl-[acyl-carrier protein] <=> trans-2,3-Dehydroacyl-[acyl-carrier protein]. (3R)-3-Hydroxyacyl-[acyl-carrier protein] <=> trans-2,3-Dehydroacyl-[acyl-carrier protein] + H2O (R10208, EC 4.2.1.59). Catalysed by 3-hydroxyacyl-[acyl-carrier-protein] dehydratase: fabZ.
* UDP-N-acetylmuramoyl-L-alanine <=> UDP-N-acetylmuramoyl-L-alanyl-D-glutamate. ATP + UDP-N-acetylmuramoyl-L-alanine + D-Glutamate <=> ADP + Orthophosphate + UDP-N-acetylmuramoyl-L-alanyl-D-glutamate (R02783, EC 6.3.2.9). Catalysed by UDP-N-acetylmuramoylalanine--D-glutamate ligase: murD (SMULJ23_1441).
* UDP-N-acetylmuramoyl-L-alanyl-D-glutamate <=> UDP-N-acetylmuramoyl-L-alanyl-gamma-D-glutamyl-L-lysine. ATP + UDP-N-acetylmuramoyl-L-alanyl-D-glutamate + L-Lysine <=> ADP + Orthophosphate + UDP-N-acetylmuramoyl-L-alanyl-gamma-D-glutamyl-L-lysine (R02786, EC 6.3.2.7). Catalysed by UDP-N-acetylmuramoyl-L-alanyl-D-glutamate-L-lysine ligase: murE (SMULJ23_0456).
* UDP-N-acetylmuramoyl-L-alanyl-gamma-D-glutamyl-L-lysine <=> UDPMurNAc(oyl-L-Ala-D-gamma-Glu-L-Lys-D-Ala-D-Ala). ATP + UDP-N-acetylmuramoyl-L-alanyl-gamma-D-glutamyl-L-lysine + D-Alanyl-D-alanine <=> ADP + Orthophosphate + UDPMurNAc(oyl-L-Ala-D-gamma-Glu-L-Lys-D-Ala-D-Ala) (R04573, EC 6.3.2.10). Catalysed by UDP-N-acetylmuramoyl-tripeptide--D-alanyl-D-alanine ligase: murF.
* UDPMurNAc(oyl-L-Ala-D-gamma-Glu-L-Lys-D-Ala-D-Ala) <=> MurAc(oyl-L-Ala-D-gamma-Glu-L-Lys-D-Ala-D-Ala)-diphospho-undecaprenol. UDPMurNAc(oyl-L-Ala-D-gamma-Glu-L-Lys-D-Ala-D-Ala) + di-trans,poly-cis-Undecaprenyl phosphate <=> UMP + MurAc(oyl-L-Ala-D-gamma-Glu-L-Lys-D-Ala-D-Ala)-diphospho-undecaprenol (R05629, EC 2.7.8.13). Catalysed by phospho-N-acetylmuramoyl-pentapeptide-transferase: mraY.
* MurAc(oyl-L-Ala-D-gamma-Glu-L-Lys-D-Ala-D-Ala)-diphospho-undecaprenol <=> Undecaprenyl-diphospho-N-acetylmuramoyl-(N-acetylglucosamine)-L-alanyl-gamma-D-glutamyl-L-lysyl-D-alanyl-D-alanine. MurAc(oyl-L-Ala-D-gamma-Glu-L-Lys-D-Ala-D-Ala)-diphospho-undecaprenol + UDP-N-acetyl-alpha-D-glucosamine <=> Undecaprenyl-diphospho-N-acetylmuramoyl-(N-acetylglucosamine)-L-alanyl-gamma-D-glutamyl-L-lysyl-D-alanyl-D-alanine + UDP (R05662, EC 2.4.1.227). Catalysed by UDP-N-acetylglucosamine--N-acetylmuramyl-(pentapeptide) pyrophosphoryl-undecaprenol N-acetylglucosamine transferase: murG.
* Undecaprenyl-diphospho-N-acetylmuramoyl-(N-acetylglucosamine)-L-alanyl-gamma-D-glutamyl-L-lysyl-D-alanyl-D-alanine <=> Undecaprenyl-diphospho-N-acetylmuramoyl-(N-acetylglucosamine)-L-alanyl-D-isoglutaminyl-L-lysyl-D-alanyl-D-alanine. ATP + Undecaprenyl-diphospho-N-acetylmuramoyl-(N-acetylglucosamine)-L-alanyl-gamma-D-glutamyl-L-lysyl-D-alanyl-D-alanine + Ammonia <=> ADP + Orthophosphate + Undecaprenyl-diphospho-N-acetylmuramoyl-(N-acetylglucosamine)-L-alanyl-D-isoglutaminyl-L-lysyl-D-alanyl-D-alanine (R05030, EC 6.3.5.13). Catalysed by lipid II isoglutaminyl synthase (glutamine-hydrolysing): cobQ (SMULJ23_0679); lipid II isoglutaminyl synthase (glutamine-hydrolysing): murC2 (SMULJ23_0680).
* Undecaprenyl-diphospho-N-acetylmuramoyl-(N-acetylglucosamine)-L-alanyl-gamma-D-glutamyl-L-lysyl-D-alanyl-D-alanine <=> Undecaprenyl-diphospho-N-acetylmuramoyl-(N-acetylglucosamine)-L-alanyl-gamma-D-glutamyl-L-lysyl-(L-alanyl)-D-alanyl-D-alanine. L-Alanyl-tRNA + Undecaprenyl-diphospho-N-acetylmuramoyl-(N-acetylglucosamine)-L-alanyl-gamma-D-glutamyl-L-lysyl-D-alanyl-D-alanine <=> tRNA(Ala) + Undecaprenyl-diphospho-N-acetylmuramoyl-(N-acetylglucosamine)-L-alanyl-gamma-D-glutamyl-L-lysyl-(L-alanyl)-D-alanyl-D-alanine (R08779, EC 2.3.2.10). Catalysed by serine/alanine adding enzyme: murM (SMULJ23_1281).
* Undecaprenyl-diphospho-N-acetylmuramoyl-(N-acetylglucosamine)-L-alanyl-gamma-D-glutamyl-L-lysyl-(L-alanyl)-D-alanyl-D-alanine <=> Undecaprenyl-diphospho-N-acetylmuramoyl-(N-acetylglucosamine)-L-alanyl-gamma-D-glutamyl-L-lysyl-(L-alanyl-L-alanyl)-D-alanyl-D-alanine. L-Alanyl-tRNA + Undecaprenyl-diphospho-N-acetylmuramoyl-(N-acetylglucosamine)-L-alanyl-gamma-D-glutamyl-L-lysyl-(L-alanyl)-D-alanyl-D-alanine <=> tRNA(Ala) + Undecaprenyl-diphospho-N-acetylmuramoyl-(N-acetylglucosamine)-L-alanyl-gamma-D-glutamyl-L-lysyl-(L-alanyl-L-alanyl)-D-alanyl-D-alanine (R08780, EC 2.3.2.-). Catalysed by alanine adding enzyme: murN (SMULJ23_1282).
* XTP <=> Xanthosine 5'-phosphate. XTP + H2O <=> Xanthosine 5'-phosphate + Diphosphate (R02720, EC 3.6.1.66). Catalysed by XTP/dITP diphosphohydrolase: SMULJ23_0419.
* Pantetheine <=> Pantetheine 4'-phosphate. ATP + Pantetheine <=> ADP + Pantetheine 4'-phosphate (R02971, EC 2.7.1.33). Catalysed by type I pantothenate kinase: coaA.
* 3-Mercaptolactate <=> Mercaptopyruvate. 3-Mercaptolactate + NAD+ <=> Mercaptopyruvate + NADH + H+ (R03104, EC 1.1.1.27). Catalysed by L-lactate dehydrogenase: ldh.
* UDP-N-acetylmuramoyl-L-alanine <=> UDP-N-acetylmuramate. ATP + UDP-N-acetylmuramate + L-Alanine <=> ADP + Orthophosphate + UDP-N-acetylmuramoyl-L-alanine (R03193, EC 6.3.2.8). Catalysed by UDP-N-acetylmuramate--alanine ligase: murC (SMULJ23_0407).
* O-Acetyl-L-homoserine <=> L-Cystathionine. O-Acetyl-L-homoserine + L-Cysteine <=> L-Cystathionine + Acetate (R03217, EC 2.5.1.48). Catalysed by cystathionine gamma-synthase: metB.
* 2-Carboxy-2,5-dihydro-5-oxofuran-2-acetate <=> 2-Oxo-2,3-dihydrofuran-5-acetate. 2-Carboxy-2,5-dihydro-5-oxofuran-2-acetate <=> 2-Oxo-2,3-dihydrofuran-5-acetate + CO2 (R03470, EC 4.1.1.44). Catalysed by 4-carboxymuconolactone decarboxylase: SMULJ23_1312.
* Carbamate <=> Carbamoyl phosphate. ATP + Carbamate <=> ADP + Carbamoyl phosphate (R01395, EC 2.7.2.2, 6.3.5.5). Catalysed by carbamate kinase: arcC; carbamoyl-phosphate synthase large subunit: carB; carbamoyl-phosphate synthase small subunit: pyrA.
* L-Selenocysteine <=> L-Alanine + Hydrogen selenide. L-Selenocysteine + Reduced acceptor <=> Hydrogen selenide + L-Alanine + Acceptor (R03599, EC 4.4.1.16). Catalysed by cysteine desulfurase / selenocysteine lyase: nifS (SMULJ23_1719).
* Phylloquinone <=> Phylloquinol. Phylloquinone + NADH + H+ <=> Phylloquinol + NAD+ (R03816, EC 1.6.5.2). Catalysed by NAD(P)H dehydrogenase (quinone): SMULJ23_0689; NAD(P)H dehydrogenase (quinone): SMULJ23_1215.
* Glutaminyl-tRNA <=> L-Glutamyl-tRNA(Gln). Glutaminyl-tRNA + L-Glutamate + Orthophosphate + ADP <=> L-Glutamyl-tRNA(Gln) + L-Glutamine + ATP + H2O (R03905, EC 6.3.5.7). Catalysed by aspartyl-tRNA(Asn)/glutamyl-tRNA(Gln) amidotransferase subunit A: gatA (SMULJ23_0336); aspartyl-tRNA(Asn)/glutamyl-tRNA(Gln) amidotransferase subunit B: gatB (SMULJ23_0337); aspartyl-tRNA(Asn)/glutamyl-tRNA(Gln) amidotransferase subunit C: gatC (SMULJ23_0335).
* L-Glutamyl-tRNA(Gln) <=> L-Glutamate. ATP + L-Glutamate + tRNA(Gln) <=> AMP + Diphosphate + L-Glutamyl-tRNA(Gln) (R03651, EC 6.1.1.24). Catalysed by nondiscriminating glutamyl-tRNA synthetase: gltX.
* alpha-D-Galactosyl-(1->4)-beta-D-galactosyl-(1->4)-beta-D-glucosyl-(1<->1)-ceramide <=> Lactosylceramide. alpha-D-Galactosyl-(1->4)-beta-D-galactosyl-(1->4)-beta-D-glucosyl-(1<->1)-ceramide + H2O <=> D-Galactose + Lactosylceramide (R03618, EC 3.2.1.22). Catalysed by alpha-galactosidase: agaL.
* L-Selenocysteine <=> L-Selenocystathionine. O-Phosphorylhomoserine + L-Selenocysteine <=> L-Selenocystathionine + Orthophosphate (R04944, EC 2.5.1.48). Catalysed by cystathionine gamma-synthase: metB.
* L-Selenocystathionine <=> Selenohomocysteine. L-Selenocystathionine + H2O <=> Selenohomocysteine + Ammonia + Pyruvate (R04941, EC 4.4.1.13). Catalysed by cysteine-S-conjugate beta-lyase: metC.
* Selenohomocysteine <=> L-Selenomethionine. Selenohomocysteine + 5-Methyltetrahydropteroyltri-L-glutamate <=> L-Selenomethionine + Tetrahydropteroyltri-L-glutamate (R09365, EC 2.1.1.13, 2.1.1.14). Catalysed by 5-methyltetrahydropteroyltriglutamate--homocysteine methyltransferase: metE; methionine synthase / methylenetetrahydrofolate reductase (NADH): yitJ.
* L-Selenomethionine <=> Selenomethionyl-tRNA(Met). ATP + L-Selenomethionine + tRNA(Met) <=> AMP + Diphosphate + Selenomethionyl-tRNA(Met) (R04773, EC 6.1.1.10). Catalysed by methionyl-tRNA synthetase: metG (SMULJ23_0494).
* L-Selenocysteine <=> L-Selenocystathionine. O-Succinyl-L-homoserine + L-Selenocysteine <=> L-Selenocystathionine + Succinate (R04946, EC 2.5.1.48). Catalysed by cystathionine gamma-synthase: metB.
* trans-3-Chloroallyl aldehyde <=> trans-3-Chloro-2-propene-1-ol. trans-3-Chloro-2-propene-1-ol + NAD+ <=> trans-3-Chloroallyl aldehyde + NADH + H+ (R05233, EC 1.1.1.1). Catalysed by S-(hydroxymethyl)glutathione dehydrogenase / alcohol dehydrogenase: adh1; acetaldehyde dehydrogenase / alcohol dehydrogenase: adhE.
* cis-3-Chloroallyl aldehyde <=> cis-3-Chloro-2-propene-1-ol. cis-3-Chloro-2-propene-1-ol + NAD+ <=> cis-3-Chloroallyl aldehyde + NADH + H+ (R05234, EC 1.1.1.1). Catalysed by S-(hydroxymethyl)glutathione dehydrogenase / alcohol dehydrogenase: adh1; acetaldehyde dehydrogenase / alcohol dehydrogenase: adhE.
* D-Sorbitol <=> Sorbitol 6-phosphate. Protein N(pi)-phospho-L-histidine + D-Sorbitol <=> Protein histidine + Sorbitol 6-phosphate (R05820, EC 2.7.1.198). Catalysed by glucitol/sorbitol PTS system EIIA component: srlB (SMULJ23_1655); glucitol/sorbitol PTS system EIIB component: srlE (SMULJ23_1656); glucitol/sorbitol PTS system EIIC component: srlA (SMULJ23_1657).
* Sorbitol 6-phosphate <=> D-Fructose 6-phosphate. Sorbitol 6-phosphate + NAD+ <=> D-Fructose 6-phosphate + NADH + H+ (R07133, EC 1.1.1.140). Catalysed by sorbitol-6-phosphate 2-dehydrogenase: sorD (SMULJ23_1660).
* (R)-Lipoate <=> Lipoyl-AMP. ATP + (R)-Lipoate <=> Diphosphate + Lipoyl-AMP (R07770, EC 6.3.1.20). Catalysed by lipoate---protein ligase: lplA.
* N-Acetyl-D-galactosamine <=> N-Acetyl-D-galactosamine 6-phosphate. N-Acetyl-D-galactosamine + Protein N(pi)-phospho-L-histidine <=> N-Acetyl-D-galactosamine 6-phosphate + Protein histidine (R08366, EC 2.7.1.-). Catalysed by N-acetylgalactosamine PTS system EIIA component: levA (SMULJ23_0219).
* D-Galactosamine <=> D-Galactosamine 6-phosphate. D-Galactosamine + Protein N(pi)-phospho-L-histidine <=> D-Galactosamine 6-phosphate + Protein histidine (R08367, EC 2.7.1.-). Catalysed by N-acetylgalactosamine PTS system EIIA component: levA.
* Maltose 6'-phosphate <=> Maltose. Maltose 6'-phosphate + H2O <=> Maltose + Orthophosphate (R10486, EC 3.1.3.90). Catalysed by maltose 6'-phosphate phosphatase: SMULJ23_1792.
* Propane-1,2-diol <=> Hydroxyacetone. Propane-1,2-diol + NAD+ <=> Hydroxyacetone + NADH + H+ (R10717, EC 1.1.1.6). Catalysed by glycerol dehydrogenase: gldA.
* L-Allothreonine <=> L-2-Amino-3-oxobutanoic acid. L-Allothreonine + NADP+ <=> L-2-Amino-3-oxobutanoic acid + NADPH + H+ (R10851, EC 1.1.1.381). Catalysed by 3-hydroxy acid dehydrogenase / malonic semialdehyde reductase: ydfG.
* (S)-2-Aminobutanoate <=> 2-Oxobutanoate. (S)-2-Aminobutanoate + 2-Oxoglutarate <=> 2-Oxobutanoate + L-Glutamate (R10991, EC 2.6.1.42). Catalysed by branched-chain amino acid aminotransferase: ilvE.
* (S)-2-Aminobutanoate <=> gamma-L-Glutamyl-L-2-aminobutyrate. ATP + L-Glutamate + (S)-2-Aminobutanoate <=> ADP + Orthophosphate + gamma-L-Glutamyl-L-2-aminobutyrate (R10993, EC 6.3.2.2). Catalysed by glutamate---cysteine ligase: gshA.
* (R)-Lipoate <=> Enzyme N6-(lipoyl)lysine. ATP + (R)-Lipoate + [Lipoyl-carrier protein]-L-lysine <=> Protein N6-(lipoyl)lysine + AMP + Diphosphate (R11143, EC 6.3.1.20). Catalysed by lipoate---protein ligase: lplA.
* Dextran <=> Isomaltose (R11309, EC 3.2.1.11). Catalysed by dextranase: dexA (SMULJ23_1789).
* Acyl-[acyl-carrier protein] <=> Acyl phosphate. Acyl-[acyl-carrier protein] + Orthophosphate <=> Acyl phosphate + Acyl-carrier protein (R12240, EC 2.3.1.274). Catalysed by phosphate acyltransferase: plsX (SMULJ23_0022).
* (R)-Lipoate <=> Lipoylprotein. ATP + (R)-Lipoate + Glycine cleavage system H <=> Lipoylprotein + AMP + Diphosphate (R12433, EC 6.3.1.20). Catalysed by lipoate---protein ligase: lplA.
* Dihydrolipoate <=> Dihydrolipoyl-AMP. ATP + Dihydrolipoate <=> Dihydrolipoyl-AMP + Diphosphate (R12434). Catalysed by lipoate---protein ligase: lplA.
* Acyl-[acyl-carrier protein] + Malonyl-[acyl-carrier protein] <=> 3-Oxoacyl-[acyl-carrier protein] + CO2 + Acyl-carrier protein (R02768, EC 2.3.1.179). Catalysed by 3-oxoacyl-[acyl-carrier-protein] synthase II: fabF.

## Other genes on the map
* pbp2b (SMULJ23_1388): penicillin-binding protein 2b [K00687]
* atpG (SMULJ23_0587): F0F1 ATP synthase subunit A [K02108]
* atpF (SMULJ23_0588): F0F1 ATP synthase subunit B [K02109]
* atpH (SMULJ23_0586): F0F1 ATP synthase subunit C [K02110]
* atpD (SMULJ23_0590): F0F1 membrane-bound proton-translocating ATPase subunit alpha [K02111; EC 7.1.2.2, 7.2.2.1]
* atpB (SMULJ23_0592): F0F1 membrane-bound proton-translocating ATPase subunit beta [K02112; EC 7.1.2.2, 7.2.2.1]
* atpE (SMULJ23_0589): F0F1 ATP synthase subunit delta [K02113]
* atpC (SMULJ23_0593): F0F1 ATP synthase subunit epsilon [K02114]
* atpC (SMULJ23_0591): F0F1 ATP synthase subunit gamma [K02115]
* nagB (SMULJ23_1354): putative N-acetylglucosamine-6-phosphate isomerase [K02564; EC 3.5.99.6]
* pbp1b (SMULJ23_0189): putative membrane carboxypeptidase [K03693]
* pbp1a (SMULJ23_1520): penicillin-binding protein 1a [K05366; EC 2.4.99.28, 3.4.16.4]
* dacA (SMULJ23_1715): putative D-alanyl-D-alanine carboxypeptidase [K07258; EC 3.4.16.4]
* SMULJ23_0061: putative D-alanyl-D-alanine carboxypeptidase [K07260; EC 3.4.17.14]
* pbp2a (SMULJ23_0228): putative membrane carboxypeptidase, penicillin-binding protein 2a [K12555; EC 2.4.99.28, 3.4.16.4]
* pbp2X (SMULJ23_1532): putative penicillin-binding protein 2X [K12556]

The pathway described above: Metabolic pathways - Streptococcus mutans LJ23 (serotype k)
KEGG pathway smj01100

## Modules complete in this genome
* Valine/isoleucine biosynthesis, pyruvate => valine / 2-oxobutanoate => isoleucine (M00019)
* Serine biosynthesis, glycerate-3P => serine (M00020)
* Cysteine biosynthesis, serine => cysteine (M00021)
* Tryptophan biosynthesis, chorismate => tryptophan (M00023)
* C10-C20 isoprenoid biosynthesis, bacteria (M00364)
* Histidine biosynthesis, PRPP => histidine (M00026)
* Ornithine biosynthesis, glutamate => ornithine (M00028)
* De novo purine biosynthesis, PRPP + glutamine => IMP (M00048)
* C1-unit interconversion, prokaryotes (M00140)
* Citrate cycle, first carbon oxidation, oxaloacetate => 2-oxoglutarate (M00010)
* Glycolysis, core module involving three-carbon compounds (M00002)
* PRPP biosynthesis, ribose-5P => PRPP (M00005)
* Glycolysis (Embden-Meyerhof pathway), glucose => pyruvate (M00001)
* Proline biosynthesis, glutamate => proline (M00015)
* Methionine biosynthesis, aspartate => homoserine => methionine (M00017)
* Threonine biosynthesis, aspartate => homoserine => threonine (M00018)
* Coenzyme A biosynthesis, pantothenate => CoA (M00120)
* UDP-Glc biosynthesis, Glc => UDP-Glc (M00549)
* Ascorbate degradation, ascorbate => D-xylulose-5P (M00550)
* UDP-Gal biosynthesis, Gal => UDP-Gal (M00554)
* Isoleucine biosynthesis, threonine => 2-oxobutanoate => isoleucine (M00570)
* F-type ATPase, prokaryotes and chloroplasts (M00157)
* Phosphate acetyltransferase-acetate kinase pathway, acetyl-CoA => acetate (M00579)
* Leucine biosynthesis, 2-oxoisovalerate => 2-oxoisocaproate (M00432)
* Fatty acid biosynthesis, initiation (M00082)
* Fatty acid biosynthesis, elongation (M00083)
* Pyruvate oxidation, pyruvate => acetyl-CoA (M00307)
* Arginine biosynthesis, ornithine => arginine (M00844)
* Glycogen degradation, glycogen => glucose-6P (M00855)
* dTDP-L-Rha biosynthesis, Glc-1P => dTDP-L-Rha (M00793)
* Glycogen biosynthesis, glucose-1P => glycogen/starch (M00854)
* UDP-GlcNAc biosynthesis, prokaryotes, Fru-6P => UDP-GlcNAc (M00909)
* UDP-MurNAc biosynthesis, Fru-6P => UDP-MurNAc (M00995)
* PreQ1 biosynthesis, GTP => 7-Aminomethyl-7-deazaguanine (M00988)
